One subsystem of Salmonella_typhimurium_LT2_SEED_model (yw595/SEED), a genome-scale metabolic model of Salmonella enterica subsp. enterica serovar Typhimurium str. LT2: 5 reactions and 2 genes.

1. D-Glycerate:NADP+ 2-oxidoreductase, EC 1.1.1.26
   NAD + Glycerate <=> NADH + H+ + Hydroxypyruvate  (cytosol)
   Genes: peg.1097

2. D-Glycerate:NADP+ 2-oxidoreductase, EC 1.1.1.79
   NADP + Glycerate <=> NADPH + H+ + Hydroxypyruvate  (cytosol)
   Genes: peg.1097

3. 2-Phosphoglycolate phosphohydrolase, EC 3.1.3.18
   H2O + 2-Phosphoglycolate => Phosphate + H+ + Glycolate  (cytosol)
   Genes: peg.3362

4. Glycolate:NAD+ oxidoreductase, EC 1.1.1.26
   NAD + Glycolate <=> NADH + Glyoxalate + H+  (cytosol)
   Genes: peg.1097

5. Glycolate:NADP+ oxidoreductase, EC 1.1.1.79
   NADP + Glycolate <=> NADPH + Glyoxalate + H+  (cytosol)
   Genes: peg.1097

Subsystem: Glycolate, glyoxylate interconversions